One subsystem of iAC560modified (desmondlun/MOST), a genome-scale metabolic model of Leishmania major strain Friedlin: 18 reactions and 6 genes.

1. arginase, EC 3.5.3.1
   L Arginine + H2O -> L Ornithine + Urea  (glycosome)
   Genes: LmjF35.1480

2. argininosuccinate synthase, reversible, EC 6.3.4.5
   L Aspartate + ATP + L Citrulline <-> AMP + N omega L Arginino succinate + H + Diphosphate  (cytosol)
   Genes: LmjF23.0260

3. Arginyl-tRNA synthetase, EC 6.1.1.19
   L Arginine + ATP + tRNA Arg HOX -> AMP + L Arginyl tRNA Arg + Diphosphate  (cytosol)
   Genes: LmjF27.1310

4. L-glutamate 5-semialdehyde dehydratase (spontaneous)
   L Glutamate 5 semialdehyde <-> 1 Pyrroline 5 carboxylate + H + H2O  (cytosol)

5. pyrroline-5-carboxylate reductase, EC 1.5.1.2
   1 Pyrroline 5 carboxylate + 2 H + Nicotinamide adenine dinucleotide phosphate reduced <-> NADP+ + L Proline  (cytosol)
   Genes: LmjF13.1680

6. Prolyl-tRNA synthetase, EC 6.1.1.15
   ATP + L Proline + tRNA Pro HOX -> AMP + Diphosphate + L Prolyl tRNA Pro  (cytosol)
   Genes: LmjF18.1210

7. L-glutamate 5-semialdehyde dehydratase (spontaneous) mitochondrial
   L Glutamate 5 semialdehyde <-> 1 Pyrroline 5 carboxylate + H + H2O  (mitochondria)

8. 1-pyrroline-5-carboxylate dehydrogenase, mitochondrial, EC 1.5.1.12
   1 Pyrroline 5 carboxylate + 2 H2O + NAD+ -> L Glutamate + H + Nicotinamide adenine dinucleotide reduced  (mitochondria)
   Genes: LmjF03.0200

9. L-glutamate 5-semialdehyde dehydrogenase, EC 1.5.1.12
   L Glutamate 5 semialdehyde + H2O + NAD+ <-> L Glutamate + 2 H + Nicotinamide adenine dinucleotide reduced  (mitochondria)
   Genes: LmjF03.0200

10. pyrroline-5-carboxylate reductase, EC 1.5.1.2
   1 Pyrroline 5 carboxylate + 2 H + Nicotinamide adenine dinucleotide phosphate reduced <-> NADP+ + L Proline  (mitochondria)
   Genes: LmjF13.1680

11. L-hydroxyproline reductase (NAD), EC 1.5.1.2
   L 1 Pyrroline 3 hydroxy 5 carboxylate + 2 H + Nicotinamide adenine dinucleotide reduced -> trans 4 Hydroxy L proline + NAD+  (cytosol)
   Genes: LmjF13.1680

12. L-1-Pyrroline-3-hydroxy-5-carboxylate spontaneous conversion to L-4-Hydroxyglutamate semialdehyde
   L 1 Pyrroline 3 hydroxy 5 carboxylate + H + H2O <-> C05938  (cytosol)

13. L-4-hydroxyglutamate semialdehyde dehydrogenase, mitochondrial, EC 1.5.1.12
   C05938 + H2O + NAD+ <-> 4 Hydroxy L glutamate + 2 H + Nicotinamide adenine dinucleotide reduced  (mitochondria)
   Genes: LmjF03.0200

14. 3-hydroxy-1-pyrroline-5-carboxylate dehydrogenase, EC 1.5.1.12
   L 1 Pyrroline 3 hydroxy 5 carboxylate + 2 H2O + NAD+ -> 4 Hydroxy L glutamate + H + Nicotinamide adenine dinucleotide reduced  (mitochondria)
   Genes: LmjF03.0200

15. L-hydroxyproline reductase (NAD), EC 1.5.1.2
   L 1 Pyrroline 3 hydroxy 5 carboxylate + 2 H + Nicotinamide adenine dinucleotide reduced -> trans 4 Hydroxy L proline + NAD+  (mitochondria)
   Genes: LmjF13.1680

16. L-hydroxyproline dehydrogenase (NAD), mitochondrial, EC 1.5.1.12
   trans 4 Hydroxy L proline + NAD+ -> L 1 Pyrroline 3 hydroxy 5 carboxylate + 2 H + Nicotinamide adenine dinucleotide reduced  (mitochondria)
   Genes: LmjF03.0200

17. L-1-Pyrroline-3-hydroxy-5-carboxylate spontaneous conversion to L-4-Hydroxyglutamate semialdehyde, mitochondrial
   L 1 Pyrroline 3 hydroxy 5 carboxylate + H + H2O <-> C05938  (mitochondria)

18. L-hydroxyproline dehydrogenase (NADP), mitochondrial, EC 1.5.1.12
   trans 4 Hydroxy L proline + NADP+ -> L 1 Pyrroline 3 hydroxy 5 carboxylate + 2 H + Nicotinamide adenine dinucleotide phosphate reduced  (mitochondria)
   Genes: LmjF03.0200

Subsystem: *Arginine and Proline Metabolism